One subsystem of Model Exported from COBRA Toolbox (hongzhonglu/yeast_GEM_multi_omics_analysis), a genome-scale metabolic model of Saccharomyces cerevisiae S288C: 4 reactions and 5 genes.

1. (R,R)-butanediol dehydrogenase
   (R,R)-2,3-butanediol + NAD ⇌ (R)-acetoin + H+ + NADH  (cytoplasm)
   Genes: BDH1

2. acetaldehyde condensation
   2 acetaldehyde → (R)-acetoin  (cytoplasm)
   Genes: PDC6 or PDC1 or PDC5

3. Acetoacetate:CoA ligase (AMP-forming)
   ATP + CoA + acetoacetate → acetoacetyl-CoA + AMP + diphosphate  (cytoplasm)

4. meso-2,3-butanediol dehydrogenase
   NAD + meso-2,3-butanediol ⇌ H+ + NADH + acetoin  (cytoplasm)
   Genes: BDH2 or BDH1
   Note: New rxns from databases curation (PR #304)

Subsystem: Butanoate metabolism